Serinicoccus-marinus (paromita98/RECONSTRUCTION-OF-GENOME-SCALE-METABOLIC-MODEL): L-tryptophan degradation X (mammalian, via tryptamine)
Organism: Serinicoccus marinus
42 reactions and 12 genes.

reaction | equation | compartment | EC | gene rule | PMID
rxn00196_c0: 2,5-dioxopentanoate:NADP+ 5-oxidoreductase | H2O + NADP + 2,5-Dioxopentanoate <-> 2 H+ + 2-Oxoglutarate + NADPH | cytosol | 1.2.1.26 | NZ_CP043808_1_1073696_1075090 or NZ_CP043808_1_1169361_1170830 or NZ_CP043808_1_118565_117198 or NZ_CP043808_1_1233613_1234986 or NZ_CP043808_1_1243230_1244666 | -
rxn00506_c0: Acetaldehyde:NAD+ oxidoreductase | H2O + NAD + Acetaldehyde -> 2 H+ + NADH + Acetate | cytosol | 1.2.1.5 | NZ_CP043808_1_1169361_1170830 or NZ_CP043808_1_118565_117186 or NZ_CP043808_1_1243230_1244666 | -
rxn00653_c0: 3-aminopropanal:NAD+ oxidoreductase | 2 H+ + NADH + beta-Alanine <-> H2O + NAD + 3-Aminopropanal | cytosol | 1.2.1.5 | NZ_CP043808_1_1169361_1170830 or NZ_CP043808_1_118565_117186 or NZ_CP043808_1_1243230_1244666 | -
rxn01286_c0: D-Glyceraldehyde:NAD+ oxidoreductase | H2O + NAD + D-Glyceraldehyde -> 2 H+ + NADH + Glycerate | cytosol | 1.2.1.3, 1.1.1.70 | NZ_CP043808_1_1169361_1170830 or NZ_CP043808_1_118565_117198 or NZ_CP043808_1_1243230_1244666 | -
rxn01459_c0: 4-Aminobutyraldehyde:NAD+ oxidoreductase | H2O + NADP + 4-Aminobutanal -> 2 H+ + NADPH + GABA | cytosol | 1.2.1.3, 1.1.1.70 | NZ_CP043808_1_1169361_1170830 or NZ_CP043808_1_118565_117198 or NZ_CP043808_1_1243230_1244666 | -
rxn01564_c0: Tryptamine:oxygen oxidoreductase(deaminating)(flavin-containing) | H2O + O2 + Tryptamine -> H2O2 + NH3 + Indoleacetaldehyde | cytosol | 1.4.3.4, 1.4.3.9 | - | -
rxn01937_c0: Indole-3-acetaldehyde:NAD+ oxidoreductase | H2O + NAD + Indoleacetaldehyde <-> 2 H+ + NADH + Indoleacetate | cytosol | 1.2.1.3, 1.1.1.70 | NZ_CP043808_1_1169361_1170830 or NZ_CP043808_1_118565_117198 or NZ_CP043808_1_1243230_1244666 | -
rxn01939_c0: indole-3-ethanol:NADP+ oxidoreductase | NADP + Tryptophol <-> H+ + NADPH + Indoleacetaldehyde | cytosol | 1.1.1.2 | NZ_CP043808_1_991142_992146 | -
rxn01715_c0: Tyramine:oxygen oxidoreductase(deaminating)(flavin-containing) | H2O + O2 + Tyramine -> H2O2 + NH3 + 4-Hydroxyphenylacetaldehyde | cytosol | 1.4.3.4, 1.4.3.9 | - | -
rxn01833_c0: Aminoacetone:oxygen oxidoreductase(deaminating)(flavin-containing) | H2O + O2 + Aminoacetone -> H2O2 + NH3 + 2-Oxopropanal | cytosol | 1.4.3.4, 1.4.3.9 | - | -
rxn01836_c0: 4-[(1R)-2-Amino-1-hydroxyethyl]-1,2-benzenediol:oxygen oxidoreductase(deaminating)(flavin-containing) | H2O + O2 + Arterenol -> H2O2 + NH3 + 3,4-Dihydroxymandelaldehyde | cytosol | 1.4.3.4, 1.4.3.9 | - | -
rxn03335_c0: 3,4-Dihydroxymandelaldehyde:NAD+ oxidoreductase | H2O + NAD + 3,4-Dihydroxymandelaldehyde <-> 2 H+ + NADH + Dihydroxymandelic acid | cytosol | 1.2.1.5 | NZ_CP043808_1_1169361_1170830 or NZ_CP043808_1_118565_117186 or NZ_CP043808_1_1243230_1244666 | -
rxn01851_c0: 4-aminobutanal:NAD+ 1-oxidoreductase | H2O + NAD + 4-Aminobutanal -> 2 H+ + NADH + GABA | cytosol | 1.2.1.3, 1.1.1.70 | NZ_CP043808_1_1169361_1170830 or NZ_CP043808_1_118565_117198 or NZ_CP043808_1_1243230_1244666 | -
rxn01903_c0: Phenethylamine:oxygen oxidoreductase (deaminating) | H2O + O2 + Phenethylamine -> H2O2 + NH3 + alpha-Tolualdehyde | cytosol | 1.4.3.4, 1.4.3.9 | - | -
rxn02081_c0: 5-Hydroxytryptamine:oxygen oxidoreductase(deaminating)(flavin-containing) | H2O + O2 + Serotonin -> H2O2 + NH3 + 5-Hydroxyindoleacetaldehyde | cytosol | 1.4.3.4, 1.4.3.9 | - | -
rxn03354_c0: 5-Hydroxyindoleacetaldehyde:NAD+ oxidoreductase | H2O + NAD + 5-Hydroxyindoleacetaldehyde <-> 2 H+ + NADH + 5-Hydroxyindoleacetate | cytosol | 1.2.1.3, 1.1.1.70 | NZ_CP043808_1_1169361_1170830 or NZ_CP043808_1_118565_117198 or NZ_CP043808_1_1243230_1244666 | -
rxn02087_c0: 4-[(1R)-1-Hydroxy-2-(methylamino)ethyl]-1,2-benzenediol:oxygen oxidoreductase(deaminating)(flavin-containing) | H2O + O2 + L-Adrenaline -> H2O2 + Methanamine + 3,4-Dihydroxymandelaldehyde | cytosol | 1.4.3.4, 1.4.3.9 | - | -
rxn02106_c0: 2-Propyn-1-al:NAD+ oxidoreductase | H2O + NAD + 2-Propyn-1-al <-> 2 H+ + NADH + Propynoate | cytosol | 1.2.1.3, 1.1.1.70 | NZ_CP043808_1_1169361_1170830 or NZ_CP043808_1_118565_117198 or NZ_CP043808_1_1243230_1244666 | -
rxn02122_c0: D-Glucuronolactone:NAD+ oxidoreductase | 2 H2O + NAD + Glucurone -> 3 H+ + NADH + D-Glucarate | cytosol | 1.2.1.3, 1.1.1.70 | NZ_CP043808_1_1169361_1170830 or NZ_CP043808_1_118565_117198 or NZ_CP043808_1_1243230_1244666 | -
rxn02350_c0: 4-Trimethylammoniobutanal:NAD+ 1-oxidoreductase | H2O + NAD + 4-Trimethylammoniobutanal <-> 2 H+ + NADH + gamma-butyrobetaine | cytosol | 1.2.1.47 | NZ_CP043808_1_1169352_1170788 or NZ_CP043808_1_118565_117186 or NZ_CP043808_1_1233613_1234986 or NZ_CP043808_1_1243239_1244684 | -
rxn02729_c0: (S)-Methylmalonate semialdehyde:NAD+ oxidoreductase | H2O + NAD + 3-Oxo-2-methylpropanoate <-> 2 H+ + NADH + Methylmalonate | cytosol | 1.2.1.3, 1.1.1.70 | NZ_CP043808_1_1169361_1170830 or NZ_CP043808_1_118565_117198 or NZ_CP043808_1_1243230_1244666 | -
rxn02826_c0: N-Acetylputrescine:oxygen oxidoreductase(deaminating)(flavin-containing) | H2O + O2 + N-Acetylputrescine -> H2O2 + NH3 + N4-Acetylaminobutanal | cytosol | 1.4.3.4, 1.4.3.9 | - | -
rxn03423_c0: N4-Acetylaminobutanal:NAD+ oxidoreductase | H2O + NAD + N4-Acetylaminobutanal <-> 2 H+ + NADH + 4-Acetamidobutanoate | cytosol | 1.2.1.3, 1.1.1.70 | NZ_CP043808_1_1169361_1170830 or NZ_CP043808_1_118565_117198 or NZ_CP043808_1_1243230_1244666 | -
rxn02853_c0: Imidazole acetaldehyde:NAD+ oxidoreductase | H2O + NAD + Imidazole acetaldehyde <-> 2 H+ + NADH + 4-Imidazoleacetate | cytosol | 1.2.1.3, 1.1.1.70 | NZ_CP043808_1_1169361_1170830 or NZ_CP043808_1_118565_117198 or NZ_CP043808_1_1243230_1244666 | -
rxn02993_c0: 4-(2-Aminoethyl)-1,2-benzenediol:oxygen oxidoreductase(deaminating)(flavin-containing) | H2O + O2 + Dopamine -> H2O2 + NH3 + Protocatechuatealdehyde | cytosol | 1.4.3.4, 1.4.3.9 | - | -
rxn02364_c0: 3,4-Dihydroxyphenylacetaldehyde:NAD+ oxidoreductase | H2O + NAD + Protocatechuatealdehyde <-> 2 H+ + NADH + Homoprotocatechuate | cytosol | 1.2.1.5 | NZ_CP043808_1_1169361_1170830 or NZ_CP043808_1_118433_117195 or NZ_CP043808_1_1233808_1234938 or NZ_CP043808_1_1243218_1244645 | -
rxn03106_c0: 3alpha,7alpha-Dihydroxy-5beta-cholestan-26-al:NAD+ oxidoreductase | H2O + NAD + 3alpha,7alpha-Dihydroxy-5beta-cholestan-26-al <-> 2 H+ + NADH + 3alpha,7alpha-Dihydroxy-5beta-cholestanate | cytosol | 1.2.1.3, 1.1.1.70 | NZ_CP043808_1_1169361_1170830 or NZ_CP043808_1_118565_117198 or NZ_CP043808_1_1243230_1244666 | -
rxn03195_c0: N-Methylhistamine:oxygen oxidoreductase (deaminating) (copper-containing) | H2O + O2 + 3-Methylhistamine -> H2O2 + NH3 + Methylimidazoleacetaldehyde | cytosol | 1.4.3.4, 1.4.3.9 | - | -
rxn03342_c0: 3-Methoxytyramine:oxygen oxidoreductase (deaminating) (copper-containing) | H2O + O2 + 3-Methoxytyramine -> H2O2 + NH3 + 3-Methoxy-4-hydroxyphenylacetaldehyde | cytosol | 1.4.3.4, 1.4.3.9 | - | -
rxn03345_c0: L-Normetanephrine:oxygen oxidoreductase (deaminating) (copper-containing) | H2O + O2 + L-Normetanephrine -> H2O2 + NH3 + 3-Methoxy-4-hydroxyphenylglycolaldehyde | cytosol | 1.4.3.4, 1.4.3.9 | - | -
rxn03343_c0: 3-Methoxy-4-hydroxyphenylglycolaldehyde:NAD+ oxidoreductase | H2O + NAD + 3-Methoxy-4-hydroxyphenylglycolaldehyde <-> 2 H+ + NADH + Vanillylmandelic acid | cytosol | 1.2.1.5 | NZ_CP043808_1_1169361_1170830 or NZ_CP043808_1_118565_117186 or NZ_CP043808_1_1243230_1244666 | -
rxn03346_c0: L-Metanephrine:oxygen oxidoreductase (deaminating) (flavin-containing) | H2O + O2 + L-Metanephrine -> H2O2 + Methanamine + 3-Methoxy-4-hydroxyphenylglycolaldehyde | cytosol | 1.4.3.4, 1.4.3.9 | - | -
rxn03358_c0: 3-Hydroxykynurenamine:oxygen oxidoreductase(deaminating)(flavin-containing) | O2 + 3-Hydroxykynurenamine -> H2O2 + NH3 + Quinoline-4,8-diol | cytosol | 1.4.3.4, 1.4.3.9 | - | -
rxn03359_c0: 5-Hydroxykynurenamine:oxygen oxidoreductase(deaminating)(flavin-containing) | O2 + 5-Hydroxykynurenamine -> H2O2 + NH3 + Quinoline-4,6-diol | cytosol | 1.4.3.4, 1.4.3.9 | - | -
rxn03598_c0: Chloroacetaldehyde:NAD+ oxidoreductase | H2O + NAD + 2-Chloroethanal <-> 2 H+ + NADH + Chloroacetic acid | cytosol | 1.2.1.3, 1.1.1.70 | NZ_CP043808_1_1169361_1170830 or NZ_CP043808_1_118565_117198 or NZ_CP043808_1_1243230_1244666 | -
rxn04234_c0: Aldehyde:NAD+ oxidoreductase | H2O + NAD + Perillaldehyde <-> 2 H+ + NADH + Perillic acid | cytosol | 1.2.1.3, 1.1.1.70 | NZ_CP043808_1_1169361_1170830 or NZ_CP043808_1_118565_117198 or NZ_CP043808_1_1243230_1244666 | -
rxn09975_c0: 1-octanal dehydrogenase (NAD+) | H2O + NAD + octanal <-> 2 H+ + NADH + octanoate | cytosol | 1.2.1.3, 1.1.1.70 | NZ_CP043808_1_1169361_1170830 or NZ_CP043808_1_118565_117198 or NZ_CP043808_1_1243230_1244666 | -
rxn19124_c0: fatty aldehyde dehydrogenase | H2O + NAD + 1-Octanal <-> 2 H+ + NADH + octanoate | cytosol | 1.2.1.3, 1.1.1.70 | NZ_CP043808_1_1169361_1170830 or NZ_CP043808_1_118565_117198 or NZ_CP043808_1_1243230_1244666 | -
rxn11875_c0: didemethylcitalopram:oxygen oxidoreductase(deaminating)(flavin-containing) | H2O + O2 + Didemethylcitalopram -> H2O2 + NH3 + Citalopram aldehyde | cytosol | 1.4.3.4, 1.4.3.9 | - | -
rxn12038_c0: Citalopram:oxygen oxidoreductase(deaminating)(flavin-containing) | H2O + O2 + Citalopram -> H2O2 + Citalopram aldehyde + (CH3)2NH | cytosol | 1.4.3.4, 1.4.3.9 | - | -
rxn12039_c0: Demethylcitalopram:oxygen oxidoreductase(deaminating)(flavin-containing) | H2O + O2 + Demethylcitalopram -> H2O2 + Methanamine + Citalopram aldehyde | cytosol | 1.4.3.4, 1.4.3.9 | - | -
rxn33160_c0: 3-Butyn-1-al:NAD+ oxidoreductase | H2O + NAD + 3-Butyn-1-al <-> 2 H+ + NADH + 3-Butynoate | cytosol | 1.2.1.3, 1.1.1.70 | NZ_CP043808_1_1169361_1170830 or NZ_CP043808_1_118565_117198 or NZ_CP043808_1_1243230_1244666 | -

Genes: NZ_CP043808_1_1073696_1075090, NZ_CP043808_1_1169361_1170830, NZ_CP043808_1_118565_117198, NZ_CP043808_1_1233613_1234986, NZ_CP043808_1_1243230_1244666, NZ_CP043808_1_118565_117186, NZ_CP043808_1_991142_992146, NZ_CP043808_1_1169352_1170788, NZ_CP043808_1_1243239_1244684, NZ_CP043808_1_118433_117195, NZ_CP043808_1_1233808_1234938, NZ_CP043808_1_1243218_1244645